Halomonas_RASTV3 (EnuhBlaise/Halomonas-elongata-Genome-Scale-Model): Citric Acid Cycle
Organism: an organism or community that the file does not name
13 reactions and 20 genes.
The model file names no subsystems; reactions are grouped by the subsystem or pathway that their identifiers have in BiGG, VMH, KEGG or MetaCyc, so a group may be only a fragment of its pathway.

reaction | equation | compartment | EC | gene rule | PMID
Oxoglutarate dehydrogenase (dihydrolipoamide S-succinyltransferase) | CoA + S Succinyldihydrolipoamide -> Succinyl-CoA + Dihydrolipoamide | cytosol | 2.3.1.61 | fig_6666666_879901_peg_3522 | -
Succinyl-CoA synthetase (ADP-forming) | ATP + CoA + Succinate <-> ADP + Phosphate + Succinyl-CoA | cytosol | 6.2.1.5 | fig_6666666_879901_peg_3524 and fig_6666666_879901_peg_3525 | -
Fumarase | Fumarate + H2O <-> L-Malate | cytosol | 4.2.1.2 | fig_6666666_879901_peg_157 or fig_6666666_879901_peg_22 | -
Malate dehydrogenase | L-Malate + NAD+ <-> H+ + NADH + Oxaloacetate | cytosol | 1.1.1.37 | fig_6666666_879901_peg_2966 | -
Citrate synthase | Acetyl-CoA + H2O + Oxaloacetate -> Citrate + CoA + H+ | cytosol | 2.3.3.3 | fig_6666666_879901_peg_3515 | -
Aconitase | Citrate <-> Isocitrate | cytosol | 4.2.1.3 | fig_6666666_879901_peg_2298 or fig_6666666_879901_peg_388 | -
Aconitase (half-reaction B, Isocitrate hydro-lyase) | Cis-Aconitate + H2O <-> Isocitrate | cytosol | 4.2.1.3 | fig_6666666_879901_peg_2298 or fig_6666666_879901_peg_388 | -
Isocitrate dehydrogenase (NADP) | Isocitrate + NADP+ <-> 2-Oxoglutarate + CO2 + NADPH | cytosol | 1.1.1.42 | fig_6666666_879901_peg_3588 | -
2-Oxogluterate dehydrogenase | 2-Oxoglutarate + CoA + NAD+ -> CO2 + NADH + Succinyl-CoA | cytosol | 2.3.1.61 | fig_6666666_879901_peg_3573 or (fig_6666666_879901_peg_1917 and fig_6666666_879901_peg_3522 and fig_6666666_879901_peg_5) or (fig_6666666_879901_peg_3521 and fig_6666666_879901_peg_3522 and fig_6666666_879901_peg_3523) | -
Aconitase (half-reaction A, Citrate hydro-lyase) | Citrate <-> Cis-Aconitate + H2O | cytosol | 4.2.1.3 | fig_6666666_879901_peg_2298 or fig_6666666_879901_peg_388 | -
Malate dehydrogenase (ubiquinone 8 as acceptor) | L-Malate + Ubiquinone-8 -> Oxaloacetate + Ubiquinol-8 | cytosol | - | fig_6666666_879901_peg_532 | -
Malate dehydrogenase (menaquinone 8 as acceptor) | L-Malate + Menaquinone 8 -> Menaquinol 8 + Oxaloacetate | cytosol | - | fig_6666666_879901_peg_532 | -
Succinate dehydrogenase | FADH2 + Fumarate -> FAD + Succinate | cytosol | 1.3.5.1 | fig_6666666_879901_peg_3517 and fig_6666666_879901_peg_3518 and fig_6666666_879901_peg_3519 and fig_6666666_879901_peg_3520 | -